# Riboflavin metabolism - Neisseria meningitidis 053442 (serogroup C)
KEGG pathway nmn00740
Organism: Neisseria meningitidis 053442 (serogroup C) (Prokaryotes > Bacteria > Betaproteobacteria > Neisseria)
Genes are placed on KEGG's reference pathway by orthology. The organism may not use every step.
Class: Metabolism > Metabolism of cofactors and vitamins

Riboflavin biosynthesis, plants and bacteria, GTP => riboflavin/FMN/FAD (module M00125, partly present):
(1) GTP => 2,5-Diamino-6-(5-phospho-D-ribosylamino)pyrimidin-4(3H)-one. GTP + 4 H2O <=> Formate + 2,5-Diamino-6-(5-phospho-D-ribosylamino)pyrimidin-4(3H)-one + 2 Orthophosphate (R00425, EC 3.5.4.25). Catalysed by GTP cyclohydrolase II: ribA (NMCC_1137); 3,4-dihydroxy 2-butanone 4-phosphate synthase / GTP cyclohydrolase II: ribB (NMCC_1139).
(2) 2,5-Diamino-6-(5-phospho-D-ribosylamino)pyrimidin-4(3H)-one => 5-Amino-6-(5'-phosphoribosylamino)uracil. 2,5-Diamino-6-(5-phospho-D-ribosylamino)pyrimidin-4(3H)-one + H2O <=> 5-Amino-6-(5'-phosphoribosylamino)uracil + Ammonia (R03459, EC 3.5.4.26). Catalysed by diaminohydroxyphosphoribosylaminopyrimidine deaminase / 5-amino-6-(5-phosphoribosylamino)uracil reductase: ribD (NMCC_0411).
(3) 5-Amino-6-(5'-phosphoribosylamino)uracil => 5-Amino-6-(5'-phospho-D-ribitylamino)uracil. 5-Amino-6-(5'-phospho-D-ribitylamino)uracil + NADP+ <=> 5-Amino-6-(5'-phosphoribosylamino)uracil + NADPH + H+ (R03458, EC 1.1.1.193). Catalysed by diaminohydroxyphosphoribosylaminopyrimidine deaminase / 5-amino-6-(5-phosphoribosylamino)uracil reductase: ribD.
(4) 5-Amino-6-(5'-phospho-D-ribitylamino)uracil => 5-Amino-6-(1-D-ribitylamino)uracil. Reaction R07280. No gene is listed for this step.
(5) New starting compound: D-Ribulose 5-phosphate => L-3,4-Dihydroxybutan-2-one 4-phosphate. D-Ribulose 5-phosphate <=> L-3,4-Dihydroxybutan-2-one 4-phosphate + Formate (R07281, EC 4.1.99.12). Catalysed by 3,4-dihydroxy 2-butanone 4-phosphate synthase / GTP cyclohydrolase II: ribB.
(6) 5-Amino-6-(1-D-ribitylamino)uracil + L-3,4-Dihydroxybutan-2-one 4-phosphate => 6,7-Dimethyl-8-(D-ribityl)lumazine. 5-Amino-6-(1-D-ribitylamino)uracil + L-3,4-Dihydroxybutan-2-one 4-phosphate <=> 6,7-Dimethyl-8-(D-ribityl)lumazine + 2 H2O + Orthophosphate (R04457, EC 2.5.1.78). Catalysed by 6,7-dimethyl-8-ribityllumazine synthase: ribE (NMCC_0641).
(7) 6,7-Dimethyl-8-(D-ribityl)lumazine => Riboflavin. 2 6,7-Dimethyl-8-(D-ribityl)lumazine <=> Riboflavin + 5-Amino-6-(1-D-ribitylamino)uracil (R00066, EC 2.5.1.9). Catalysed by riboflavin synthase: ribC (NMCC_1128).
(8) Riboflavin => FMN. ATP + Riboflavin <=> ADP + FMN (R00549, EC 2.7.1.26). Catalysed by riboflavin kinase / FMN adenylyltransferase: ribF (NMCC_0388).
(9) FMN => FAD. ATP + FMN <=> Diphosphate + FAD (R00161, EC 2.7.7.2). Catalysed by riboflavin kinase / FMN adenylyltransferase: ribF.

Further reactions:
  FMN => Reduced FMN. Reduced FMN + NAD+ <=> FMN + NADH + H+ (R05705, EC 1.5.1.36). Catalysed by flavin reductase (NADH): NMCC_0380.
  Dimethylallyl phosphate + Reduced FMN => Prenylated FMNH2. Dimethylallyl phosphate + Reduced FMN <=> Prenylated FMNH2 + Orthophosphate (R11225, EC 2.5.1.129). Catalysed by flavin prenyltransferase: ubiX (NMCC_0273).
  Riboflavin => Reduced riboflavin. Reduced riboflavin + NAD+ <=> Riboflavin + NADH + H+ (R09750, EC 1.5.1.36). Catalysed by flavin reductase (NADH): NMCC_0380.
  FAD => FADH2. FADH2 + NAD+ <=> FAD + NADH + H+ (R09748, EC 1.5.1.36). Catalysed by flavin reductase (NADH): NMCC_0380.
  Dimethylallyl diphosphate => Dimethylallyl phosphate. Dimethylallyl diphosphate + H2O <=> Dimethylallyl phosphate + Orthophosphate (R12896, EC 3.6.1.-). Catalysed by ADP-ribose diphosphatase: NMCC_0980.

Compounds on the reference map, across all species:
FAD; GTP; FMN; D-Ribulose 5-phosphate; Dimethylallyl diphosphate; Riboflavin; Ribitol; Reduced riboflavin; 5-Amino-6-(5'-phosphoribosylamino)uracil; 2,5-Diamino-6-(5-phospho-D-ribosylamino)pyrimidin-4(3H)-one; FADH2; Prenol; Lumichrome; Reduced FMN; Dimethylbenzimidazole; 6,7-Dimethyl-8-(D-ribityl)lumazine; 5-Amino-6-(5'-phospho-D-ribitylamino)uracil; 5-Amino-6-(1-D-ribitylamino)uracil; 7-Hydroxy-6-methyl-8-ribityllumazine; L-3,4-Dihydroxybutan-2-one 4-phosphate; 2-Amino-5-formylamino-6-(5-phospho-D-ribosylamino)pyrimidin-4(3H)-one; 2,5-Diamino-6-(5-phospho-D-ribitylamino)pyrimidin-4(3H)-one; Dimethylallyl phosphate; Prenylated FMNH2

Related pathways:
  Pentose phosphate pathway; Pentose and glucuronate interconversions; Purine metabolism; Porphyrin metabolism; Terpenoid backbone biosynthesis
